Pathway: Metabolic pathways - Pseudomonas brenneri (part 6 of 9)
KEGG pathway pbre01100
Organism: Pseudomonas brenneri (Prokaryotes > Bacteria > other Gammaproteobacteria > Pseudomonas)
Derived from the reference map by orthology, which does not show that the pathway is active here.

GDP-Man biosynthesis, Fru-6P => GDP-Man (module M01000, partly present)
3. D-Mannose 1-phosphate <=> GDP-mannose. GTP + D-Mannose 1-phosphate <=> Diphosphate + GDP-mannose (R00885, EC 2.7.7.13). Catalysed by mannose-1-phosphate guanylyltransferase / mannose-6-phosphate isomerase: QDY63_19040, QDY63_24220.

Further reactions
- (25R)-3alpha,7alpha,12alpha-Trihydroxy-5beta-cholestan-26-oyl-CoA <=> (25S)-3alpha,7alpha,12alpha-Trihydroxy-5beta-cholestan-26-oyl-CoA (R08734, EC 5.1.99.4). Catalysed by alpha-methylacyl-CoA racemase: QDY63_21730.
- (25R)-3alpha,7alpha-Dihydroxy-5beta-cholestanoyl-CoA <=> (25S)-3alpha,7alpha-Dihydroxy-5beta-cholestanoyl-CoA (R08739, EC 5.1.99.4). Catalysed by alpha-methylacyl-CoA racemase: QDY63_21730.
- 3-Oxopropanoate <=> 3-Hydroxypropanoate. 3-Hydroxypropanoate + NADP+ <=> 3-Oxopropanoate + NADPH + H+ (R09289, EC 1.1.1.-). Catalysed by 3-hydroxypropanoate dehydrogenase: QDY63_17345.
- 3-Hydroxypropionyl-CoA <=> Propenoyl-CoA. 3-Hydroxypropionyl-CoA <=> Propenoyl-CoA + H2O (R03045, EC 4.2.1.17). Catalysed by enoyl-CoA hydratase: QDY63_15275; 3-hydroxyacyl-CoA dehydrogenase / enoyl-CoA hydratase / 3-hydroxybutyryl-CoA epimerase: QDY63_21380; 3-hydroxyacyl-CoA dehydrogenase / enoyl-CoA hydratase / 3-hydroxybutyryl-CoA epimerase / enoyl-CoA isomerase: fadB.
- (3S)-Citramalyl-CoA <=> Acetyl-CoA + Pyruvate (R00237, EC 4.1.3.25). Catalysed by (S)-citramalyl-CoA lyase: QDY63_13700.
- 3-Oxo-OPC8-CoA <=> OPC6-CoA. OPC6-CoA + Acetyl-CoA <=> CoA + 3-Oxo-OPC8-CoA (R07891, EC 2.3.1.16). Catalysed by acetyl-CoA acyltransferase: QDY63_08265, QDY63_20120, fadA.
- 3-Oxo-OPC6-CoA <=> OPC4-CoA. OPC4-CoA + Acetyl-CoA <=> CoA + 3-Oxo-OPC6-CoA (R07895, EC 2.3.1.16). Catalysed by acetyl-CoA acyltransferase: QDY63_08265, QDY63_20120, fadA.
- 3-Oxo-OPC4-CoA <=> (+)-7-Isojasmonic acid CoA. (+)-7-Isojasmonic acid CoA + Acetyl-CoA <=> CoA + 3-Oxo-OPC4-CoA (R07899, EC 2.3.1.16). Catalysed by acetyl-CoA acyltransferase: QDY63_08265, QDY63_20120, fadA.
- (R)-3-Hydroxybutanoyl-CoA <=> Crotonoyl-CoA. (R)-3-Hydroxybutanoyl-CoA <=> Crotonoyl-CoA + H2O (R03027, EC 4.2.1.55). Catalysed by 3-hydroxybutyryl-CoA dehydratase: QDY63_22280.
- 2-Oxoglutarate <=> L-Glutamate. L-Glutamate + NADP+ + H2O <=> 2-Oxoglutarate + Ammonia + NADPH + H+ (R00248, EC 1.4.1.13, 1.4.1.4). Catalysed by glutamate dehydrogenase (NADP+): gdhA (QDY63_25460); glutamate synthase (NADPH) large chain: gltB (QDY63_03405); glutamate synthase (NADPH) small chain: QDY63_03410.
- D-Erythrose 4-phosphate + Glycerone phosphate <=> Sedoheptulose 1,7-bisphosphate. Sedoheptulose 1,7-bisphosphate <=> Glycerone phosphate + D-Erythrose 4-phosphate (R01829, EC 4.1.2.13). Catalysed by fructose-bisphosphate aldolase, class II: fba.
- 5'-Methylthioadenosine <=> S-Methyl-5-thio-D-ribose 1-phosphate. 5'-Methylthioadenosine + Orthophosphate <=> Adenine + S-Methyl-5-thio-D-ribose 1-phosphate (R01402, EC 2.4.2.28). Catalysed by purine-nucleoside/S-methyl-5'-thioadenosine phosphorylase / adenosine deaminase: pgeF.
- S-Methyl-5-thio-D-ribose 1-phosphate <=> S-Methyl-5-thio-D-ribulose 1-phosphate (R04420, EC 5.3.1.23). Catalysed by methylthioribose-1-phosphate isomerase: mtnA (QDY63_20000).
- 1,2-Dihydroxy-5-(methylthio)pent-1-en-3-one <=> 4-Methylthio-2-oxobutanoic acid. 1,2-Dihydroxy-5-(methylthio)pent-1-en-3-one + Oxygen <=> 4-Methylthio-2-oxobutanoic acid + Formate (R07364, EC 1.13.11.54). Catalysed by 1,2-dihydroxy-3-keto-5-methylthiopentene dioxygenase: QDY63_20210.
- 4-Methylthio-2-oxobutanoic acid <=> L-Methionine. 4-Methylthio-2-oxobutanoic acid + L-Glutamate <=> L-Methionine + 2-Oxoglutarate (R07396, EC 2.6.1.57). Catalysed by aromatic-amino-acid transaminase: QDY63_10330.
- trans-Anhydromevalonate 5-phosphate <=> Isopentenyl phosphate. trans-Anhydromevalonate 5-phosphate <=> Isopentenyl phosphate + CO2 (R12895, EC 4.1.1.126). Catalysed by flavin prenyltransferase: ubiX.
- Phosphoenolpyruvate <=> Pyruvate. ATP + Pyruvate <=> ADP + Phosphoenolpyruvate (R00200, EC 2.7.1.40). Catalysed by pyruvate kinase: pyk (QDY63_09375), pyk (QDY63_22975).
- 1,4-Dihydroxy-2-naphthoyl-CoA <=> 1,4-Dihydroxy-2-naphthoate. 1,4-Dihydroxy-2-naphthoyl-CoA + H2O <=> 1,4-Dihydroxy-2-naphthoate + CoA (R07262, EC 3.1.2.28). Catalysed by 1,4-dihydroxy-2-naphthoyl-CoA hydrolase: QDY63_09625.
- 2-Phosphoglycolate <=> Glycolate. 2-Phosphoglycolate + H2O <=> Glycolate + Orthophosphate (R01334, EC 3.1.3.18). Catalysed by phosphoglycolate phosphatase: QDY63_01590, QDY63_21590, QDY63_26950.
- Glyoxylate + L-Glutamate <=> 2-Oxoglutarate + Glycine. Glycine + 2-Oxoglutarate <=> Glyoxylate + L-Glutamate (R00372, EC 2.6.1.-). Catalysed by 2-aminoadipate transaminase: QDY63_20270.
- Glyoxylate <=> Glycine. L-Alanine + Glyoxylate <=> Pyruvate + Glycine (R00369, EC 2.6.1.-). Catalysed by 2-aminoadipate transaminase: QDY63_20270.
- Hydroxypyruvate <=> D-Glycerate. D-Glycerate + NADP+ <=> Hydroxypyruvate + NADPH + H+ (R01392, EC 1.1.1.79, 1.1.1.81). Catalysed by glyoxylate/hydroxypyruvate/2-ketogluconate reductase: QDY63_24275.
- Uridine <=> alpha-D-Ribose 1-phosphate. Uridine + Orthophosphate <=> Uracil + alpha-D-Ribose 1-phosphate (R01876, EC 2.4.2.2). Catalysed by purine/pyrimidine-nucleoside phosphorylase: QDY63_19420.
- D-Ribulose 1-phosphate <=> Glycerone phosphate. D-Ribulose 1-phosphate <=> Glycerone phosphate + Glycolaldehyde (R12696, EC 4.1.2.17). Catalysed by L-fuculose-phosphate aldolase: QDY63_07865.
- Demethylmenaquinol <=> Menaquinol. Demethylmenaquinol + S-Adenosyl-L-methionine <=> Menaquinol + S-Adenosyl-L-homocysteine (R09736, EC 2.1.1.163). Catalysed by demethylmenaquinone methyltransferase / 2-methoxy-6-polyprenyl-1,4-benzoquinol methylase: ubiE.
- D-Xylulose <=> D-Xylulose 5-phosphate. ATP + D-Xylulose <=> ADP + D-Xylulose 5-phosphate (R01639, EC 2.7.1.17). Catalysed by xylulokinase: xylB (QDY63_15830).
- 5-Carboxy-2-pentenoyl-CoA <=> (3S)-3-Hydroxyadipyl-CoA. 5-Carboxy-2-pentenoyl-CoA + H2O <=> (3S)-3-Hydroxyadipyl-CoA (R06942, EC 4.2.1.17). Catalysed by enoyl-CoA hydratase: QDY63_15275; 3-hydroxyacyl-CoA dehydrogenase / enoyl-CoA hydratase / 3-hydroxybutyryl-CoA epimerase: QDY63_21380; 3-hydroxyacyl-CoA dehydrogenase / enoyl-CoA hydratase / 3-hydroxybutyryl-CoA epimerase / enoyl-CoA isomerase: fadB.
- (3S)-3-Hydroxyadipyl-CoA <=> 3-Oxoadipyl-CoA. (3S)-3-Hydroxyadipyl-CoA + NAD+ <=> 3-Oxoadipyl-CoA + NADH + H+ (R06941, EC 1.1.1.157, 1.1.1.35). Catalysed by 3-hydroxybutyryl-CoA dehydrogenase: QDY63_08255; 3-hydroxyacyl-CoA dehydrogenase / enoyl-CoA hydratase / 3-hydroxybutyryl-CoA epimerase: QDY63_21380; 3-hydroxyacyl-CoA dehydrogenase / enoyl-CoA hydratase / 3-hydroxybutyryl-CoA epimerase / enoyl-CoA isomerase: fadB.
- 3-Oxoadipyl-CoA <=> Succinyl-CoA. Succinyl-CoA + Acetyl-CoA <=> CoA + 3-Oxoadipyl-CoA (R00829, EC 2.3.1.16). Catalysed by acetyl-CoA acyltransferase: QDY63_08265, QDY63_20120, fadA.
- Coproporphyrin III <=> Fe-coproporphyrin III. Fe-coproporphyrin III + 2 H+ <=> Coproporphyrin III + Fe2+ (R11329, EC 4.99.1.9). Catalysed by protoporphyrin/coproporphyrin ferrochelatase: hemH.
- Oxaloacetate <=> L-Aspartate. L-Aspartate + 2-Oxoglutarate <=> Oxaloacetate + L-Glutamate (R00355, EC 2.6.1.1). Catalysed by aspartate aminotransferase: QDY63_08940.
- Pyruvate <=> L-Alanine. L-Alanine + 2-Oxoglutarate <=> Pyruvate + L-Glutamate (R00258, EC 2.6.1.2). Catalysed by alanine-synthesizing transaminase: QDY63_19570.
- N-Acetyl-L-citrulline <=> L-Citrulline. N-Acetyl-L-citrulline + H2O <=> Acetate + L-Citrulline (R09107, EC 3.5.1.16). Catalysed by acetylornithine deacetylase: argE.
- Anthraniloyl-CoA <=> 2-Methylquinolin-4-ol. Anthraniloyl-CoA + 2 Malonyl-CoA <=> 2-Methylquinolin-4-ol + 3 CO2 + 3 CoA (R12049, EC 2.3.1.-). Catalysed by acyl carrier protein: QDY63_02885, QDY63_03520, QDY63_03525, acpP (QDY63_21550), QDY63_25685.
- Indoleglycerol phosphate <=> Indole. Indoleglycerol phosphate <=> Indole + D-Glyceraldehyde 3-phosphate (R02340, EC 4.2.1.20). Catalysed by tryptophan synthase alpha chain: trpA; tryptophan synthase beta chain: trpB.
- Acetyl phosphate <=> Acetyl-CoA. Acetyl-CoA + Orthophosphate <=> CoA + Acetyl phosphate (R00230, EC 2.3.1.8). Catalysed by phosphate acetyltransferase: pta (QDY63_05915).
- Acetate <=> Acetyl-CoA. ATP + Acetate + CoA <=> AMP + Diphosphate + Acetyl-CoA (R00235, EC 6.2.1.1). Catalysed by acetyl-CoA synthetase: acs (QDY63_05260), QDY63_15255, acs (QDY63_21975).
- L-Gulonate <=> L-Gulono-1,4-lactone. L-Gulono-1,4-lactone + H2O <=> L-Gulonate (R02933, EC 3.1.1.17). Catalysed by gluconolactonase: QDY63_21300.
- 5,10-Methylenetetrahydrofolate <=> 5-Methyltetrahydrofolate. 5-Methyltetrahydrofolate + NAD+ <=> 5,10-Methylenetetrahydrofolate + NADH + H+ (R07168, EC 1.5.1.54). Catalysed by methylenetetrahydrofolate reductase (NADH): metF (QDY63_27940).
- L-4-Hydroxyphenylglycine + L-Arginine + L-Serine <=> Nocardicin G. 5 ATP + 3 L-4-Hydroxyphenylglycine + L-Arginine + L-Serine + H2O <=> 5 AMP + 5 Diphosphate + Nocardicin G + L-4-Hydroxyphenylglycyl-L-arginine (R10880). Catalysed by MbtH protein: QDY63_19305.
- 2-Dehydro-3-deoxy-D-gluconate <=> 2-Dehydro-3-deoxy-6-phospho-D-gluconate. ATP + 2-Dehydro-3-deoxy-D-gluconate <=> ADP + 2-Dehydro-3-deoxy-6-phospho-D-gluconate (R01541, EC 2.7.1.45). Catalysed by 2-dehydro-3-deoxygluconokinase: QDY63_17595.
- D-Glyceraldehyde 3-phosphate <=> 3-Phospho-D-glycerate. D-Glyceraldehyde 3-phosphate + NADP+ + H2O <=> 3-Phospho-D-glycerate + NADPH + H+ (R01058, EC 1.2.1.9). Catalysed by glyceraldehyde-3-phosphate dehydrogenase (NADP+): QDY63_17050.
- Thiamin monophosphate <=> Thiamine. Thiamin monophosphate + H2O <=> Thiamine + Orthophosphate (R02135, EC 3.1.3.100). Catalysed by ribosome biogenesis GTPase / thiamine phosphate phosphatase: rsgA (QDY63_03880).
- 2-trans,6-trans-Farnesal <=> Farnesoic acid. 2-trans,6-trans-Farnesal + NAD+ + H2O <=> Farnesoic acid + NADH + H+ (R08146, EC 1.2.1.3). Catalysed by aldehyde dehydrogenase (NAD+): QDY63_15590, QDY63_19140.
- L-Threonine <=> 2-Oxobutanoate. L-Threonine <=> 2-Oxobutanoate + Ammonia (R00996, EC 4.3.1.19). Catalysed by threonine dehydratase: ilvA.
- 7,8-Dihydroneopterin 3'-triphosphate <=> 6-Pyruvoyltetrahydropterin. 7,8-Dihydroneopterin 3'-triphosphate <=> 6-Pyruvoyltetrahydropterin + Triphosphate (R04286, EC 4.2.3.12). Catalysed by 6-pyruvoyltetrahydropterin/6-carboxytetrahydropterin synthase: queD.
- Ammonia <=> L-Glutamine. ATP + L-Glutamate + Ammonia <=> ADP + Orthophosphate + L-Glutamine (R00253, EC 6.3.1.2). Catalysed by glutamine synthetase: glnA (QDY63_03035), QDY63_08380, QDY63_12465, QDY63_18775, QDY63_28560, QDY63_28570.
- L-Aspartate 4-semialdehyde <=> L-2,4-Diaminobutanoate. L-Glutamate + L-Aspartate 4-semialdehyde <=> 2-Oxoglutarate + L-2,4-Diaminobutanoate (R06977, EC 2.6.1.76). Catalysed by diaminobutyrate-2-oxoglutarate transaminase: QDY63_19310.
- Propanoyl-CoA <=> Propenoyl-CoA. Electron-transferring flavoprotein + Propanoyl-CoA <=> Reduced electron-transferring flavoprotein + Propenoyl-CoA (R04432, EC 1.3.8.1). Catalysed by butyryl-CoA dehydrogenase: QDY63_15270.
- 3-Oxopropanoate <=> Acetyl-CoA. 3-Oxopropanoate + CoA + NAD+ <=> Acetyl-CoA + CO2 + NADH + H+ (R00705, EC 1.2.1.18, 1.2.1.27). Catalysed by malonate-semialdehyde dehydrogenase (acetylating) / methylmalonate-semialdehyde dehydrogenase: QDY63_04700, QDY63_04775.
- 3-Oxopropanoate <=> Acetyl-CoA. 3-Oxopropanoate + CoA + NADP+ <=> Acetyl-CoA + CO2 + NADPH + H+ (R00706, EC 1.2.1.18). Catalysed by malonate-semialdehyde dehydrogenase (acetylating) / methylmalonate-semialdehyde dehydrogenase: QDY63_04700, QDY63_04775.
- Reduced FMN <=> FMN. Reduced FMN + NAD+ <=> FMN + NADH + H+ (R05705, EC 1.5.1.36). Catalysed by 4-hydroxyphenylacetate 3-hydroxylase, reductase component: QDY63_17125.
- Acetoacetate <=> (R)-3-Hydroxybutanoate. (R)-3-Hydroxybutanoate + NAD+ <=> Acetoacetate + NADH + H+ (R01361, EC 1.1.1.30). Catalysed by 3-hydroxybutyrate dehydrogenase: QDY63_17575.
- Uracil <=> (Z)-3-Ureidoacrylate peracid. Uracil + Reduced FMN + Oxygen <=> (Z)-3-Ureidoacrylate peracid + FMN (R09936, EC 1.14.99.46). Catalysed by flavin reductase: QDY63_11570.
- 3-Aminopropanal <=> beta-Alanine. 3-Aminopropanal + NAD+ + H2O <=> beta-Alanine + NADH + H+ (R00904, EC 1.2.1.3). Catalysed by aldehyde dehydrogenase (NAD+): QDY63_15590, QDY63_19140.
- 8-Amino-7-(carboxyamino)nonanoate <=> Dethiobiotin. 8-Amino-7-(carboxyamino)nonanoate + ATP <=> Dethiobiotin + ADP + Orthophosphate (R12934, EC 6.3.3.3). Catalysed by dethiobiotin synthetase: bioD.
- CDP-4-dehydro-6-deoxy-D-glucose <=> CDP-4-dehydro-3,6-dideoxy-D-glucose. CDP-4-dehydro-3,6-dideoxy-D-glucose + NAD+ + H2O <=> CDP-4-dehydro-6-deoxy-D-glucose + NADH + H+ (R03391, EC 1.17.1.1). Catalysed by CDP-4-dehydro-6-deoxyglucose reductase, E3: QDY63_28795.
- CDP-4-dehydro-6-deoxy-D-glucose <=> CDP-4-dehydro-3,6-dideoxy-D-glucose. CDP-4-dehydro-3,6-dideoxy-D-glucose + NADP+ + H2O <=> CDP-4-dehydro-6-deoxy-D-glucose + NADPH + H+ (R03392, EC 1.17.1.1). Catalysed by CDP-4-dehydro-6-deoxyglucose reductase, E3: QDY63_28795.
- 1D-myo-Inositol 3-phosphate <=> myo-Inositol. 1D-myo-Inositol 3-phosphate + H2O <=> myo-Inositol + Orthophosphate (R01187, EC 3.1.3.25). Catalysed by myo-inositol-1(or 4)-monophosphatase: suhB (QDY63_06555).
- L-Arginine <=> Agmatine. L-Arginine <=> Agmatine + CO2 (R00566, EC 4.1.1.19). Catalysed by arginine decarboxylase: QDY63_16585; arginine decarboxylase: speA (QDY63_04450).
- N4-Acetylaminobutanal <=> 4-Acetamidobutanoate. N4-Acetylaminobutanal + NAD+ + H2O <=> 4-Acetamidobutanoate + NADH + H+ (R05050, EC 1.2.1.3). Catalysed by aldehyde dehydrogenase (NAD+): QDY63_15590, QDY63_19140.
- gamma-L-Glutamylputrescine <=> gamma-Glutamyl-gamma-aminobutyraldehyde. gamma-L-Glutamylputrescine + H2O + Oxygen <=> gamma-Glutamyl-gamma-aminobutyraldehyde + Ammonia + Hydrogen peroxide (R07415, EC 1.4.3.-). Catalysed by gamma-glutamylputrescine oxidase: QDY63_00055, QDY63_10525, QDY63_11645, QDY63_18765.
- (S)-Malate <=> Pyruvate + CO2. (S)-Malate + NADP+ <=> Pyruvate + CO2 + NADPH + H+ (R00216, EC 1.1.1.40). Catalysed by malate dehydrogenase (oxaloacetate-decarboxylating)(NADP+): QDY63_03355.
- UDP-alpha-D-galactose <=> UDP-glucose. UDP-glucose <=> UDP-alpha-D-galactose (R00291, EC 5.1.3.2). Catalysed by UDP-glucose 4-epimerase: QDY63_03725, galE (QDY63_19875).
- sn-Glycerol 3-phosphate <=> 1-Acyl-sn-glycerol 3-phosphate. sn-Glycerol 3-phosphate + Acyl-CoA <=> 1-Acyl-sn-glycerol 3-phosphate + CoA (R00851, EC 2.3.1.15). Catalysed by glycerol-3-phosphate O-acyltransferase: plsB (QDY63_07130).
- 1-Acyl-sn-glycerol 3-phosphate <=> Phosphatidate. Phosphatidate + CoA <=> 1-Acyl-sn-glycerol 3-phosphate + Acyl-CoA (R02241, EC 2.3.1.51). Catalysed by 1-acyl-sn-glycerol-3-phosphate acyltransferase: QDY63_01380, QDY63_21365.
- (S)-1-Pyrroline-5-carboxylate <=> L-Proline. L-Proline + NAD+ <=> (S)-1-Pyrroline-5-carboxylate + NADH + H+ (R01248, EC 1.5.1.2). Catalysed by pyrroline-5-carboxylate reductase: proC.
- N6-Hydroxy-L-lysine <=> N6-Acetyl-N6-hydroxy-L-lysine. Acetyl-CoA + N6-Hydroxy-L-lysine <=> CoA + N6-Acetyl-N6-hydroxy-L-lysine (R03168, EC 2.3.1.102). Catalysed by acetyl CoA:N6-hydroxylysine acetyl transferase: QDY63_19370.
- 3-(Methylthio)propanoyl-CoA <=> 3-(Methylthio)acryloyl-CoA. 3-(Methylthio)propanoyl-CoA + Acceptor <=> 3-(Methylthio)acryloyl-CoA + Reduced acceptor (R11130, EC 1.3.99.41). Catalysed by 3-(methylsulfanyl)propanoyl-CoA dehydrogenase: QDY63_27380, QDY63_27385, QDY63_27395.
- Prephenate <=> 3-(4-Hydroxyphenyl)pyruvate. Prephenate + NAD+ <=> 3-(4-Hydroxyphenyl)pyruvate + CO2 + NADH + H+ (R01728, EC 1.3.1.12). Catalysed by cyclohexadieny/prephenate dehydrogenase / 3-phosphoshikimate 1-carboxyvinyltransferase: QDY63_19975.
- Siroheme <=> 12,18-Didecarboxysiroheme. Siroheme <=> 12,18-Didecarboxysiroheme + 2 CO2 (R12000, EC 4.1.1.111). Catalysed by siroheme decarboxylase: QDY63_16945, QDY63_16950, QDY63_16955, QDY63_16960.
- L-Ornithine <=> D-Ornithine (R00672, EC 5.1.1.10). Catalysed by amino-acid racemase: QDY63_15105; amino-acid racemase: alr.
- L-Arogenate <=> L-Phenylalanine. L-Arogenate <=> L-Phenylalanine + H2O + CO2 (R00691, EC 4.2.1.51). Catalysed by chorismate mutase / prephenate dehydratase: pheA.
- L-Ornithine <=> Putrescine. L-Ornithine <=> Putrescine + CO2 (R00670, EC 4.1.1.17). Catalysed by ornithine decarboxylase: QDY63_25015.
- Nitrate <=> Nitrite. Nitrate + Hydroquinone <=> Nitrite + Quinone + H2O (R09497, EC 1.7.5.1). Catalysed by nitrate reductase / nitrite oxidoreductase, alpha subunit: QDY63_16790; nitrate reductase / nitrite oxidoreductase, beta subunit: narH; nitrate reductase gamma subunit: narI.
- D-Arginine <=> 5-Guanidino-2-oxopentanoate. D-Arginine + Acceptor + H2O <=> 5-Guanidino-2-oxopentanoate + Ammonia + Reduced acceptor (R11018, EC 1.4.99.6). Catalysed by D-arginine dehydrogenase: QDY63_10105, QDY63_24120.
- Thiosulfate <=> Tetrathionate. 2 Thiosulfate + 2 Ferricytochrome c <=> Tetrathionate + 2 Ferrocytochrome c (R00029, EC 1.8.2.2). Catalysed by thiosulfate dehydrogenase: QDY63_06295, QDY63_14540.
- Hexadecanoic acid <=> Palmitoyl-CoA. ATP + Hexadecanoic acid + CoA <=> AMP + Palmitoyl-CoA + Diphosphate (R01280, EC 6.2.1.3). Catalysed by long-chain-fatty-acid---CoA ligase: QDY63_09620, QDY63_13460, fadD1 (QDY63_22265), fadD2 (QDY63_22270).
- Ubiquinone + NADH + H+ => Ubiquinol + NAD+. Ubiquinone + NADH + H+ + 4 H+ <=> Ubiquinol + NAD+ + 4 H+ (R11945, EC 7.1.1.2). Catalysed by NADH-quinone oxidoreductase subunit E: nuoE (QDY63_18410); NADH-quinone oxidoreductase subunit F: nuoF (QDY63_18415); NADH-quinone oxidoreductase subunit G: nuoG (QDY63_18420); NADH-quinone oxidoreductase subunit H: nuoH (QDY63_18425); NADH-quinone oxidoreductase subunit I: nuoI (QDY63_18430); NADH-quinone oxidoreductase subunit J: nuoJ (QDY63_18435); NADH-quinone oxidoreductase subunit K: nuoK (QDY63_18440); NADH-quinone oxidoreductase subunit L: nuoL (QDY63_18445); NADH-quinone oxidoreductase subunit M: nuoM (QDY63_18450); NADH-quinone oxidoreductase subunit N: nuoN (QDY63_18455); NADH-quinone oxidoreductase subunit C/D: nuoC (QDY63_18405).
- D-Ribose 5-phosphate <=> 5-Phospho-alpha-D-ribose 1-diphosphate. ATP + D-Ribose 5-phosphate <=> AMP + 5-Phospho-alpha-D-ribose 1-diphosphate (R01049, EC 2.7.6.1). Catalysed by ribose-phosphate pyrophosphokinase: QDY63_05760.
- Thiosulfate <=> Sulfate. Thiosulfate + 5 H2O + 8 Ferricytochrome c <=> 2 Sulfate + 8 Ferrocytochrome c + 10 H+ (R10151). Catalysed by sulfur-oxidizing protein SoxY: QDY63_18810.
- 2-Oxoadipate <=> Glutaryl-CoA. 2-Oxoadipate + CoA + NAD+ <=> Glutaryl-CoA + CO2 + NADH + H+ (R01933, EC 1.2.1.-). Catalysed by dihydrolipoyl dehydrogenase: lpdA; 2-oxoglutarate dehydrogenase E2 component (dihydrolipoamide succinyltransferase): odhB.
- 3-Dehydroshikimate <=> 3,4-Dihydroxybenzoate. 3-Dehydroshikimate <=> 3,4-Dihydroxybenzoate + H2O (R01627, EC 4.2.1.118). Catalysed by 3-dehydroshikimate dehydratase: QDY63_25615.
- Malonyl-[acyl-carrier protein] + Hexadecanoyl-[acp] <=> 3-Oxostearoyl-[acp]. Hexadecanoyl-[acp] + Malonyl-[acyl-carrier protein] <=> 3-Oxostearoyl-[acp] + Acyl-carrier protein + CO2 (R07762, EC 2.3.1.179, 2.3.1.41). Catalysed by 3-oxoacyl-[acyl-carrier-protein] synthase I: QDY63_03450, fabB; 3-oxoacyl-[acyl-carrier-protein] synthase II: QDY63_03435, fabF.
- 3-Oxostearoyl-[acp] <=> (3R)-3-Hydroxyoctadecanoyl-[acyl-carrier protein]. 3-Oxostearoyl-[acp] + NADPH + H+ <=> (3R)-3-Hydroxyoctadecanoyl-[acyl-carrier protein] + NADP+ (R07763, EC 1.1.1.100). Catalysed by 3-oxoacyl-[acyl-carrier protein] reductase: fabG, QDY63_04595, QDY63_11560, QDY63_13445, QDY63_19145, QDY63_21260, QDY63_23185, QDY63_23865, QDY63_23870.
- (3R)-3-Hydroxyoctadecanoyl-[acyl-carrier protein] <=> (2E)-Octadecenoyl-[acp]. (3R)-3-Hydroxyoctadecanoyl-[acyl-carrier protein] <=> (2E)-Octadecenoyl-[acp] + H2O (R07764, EC 2.3.1.-, 4.2.1.-). Catalysed by 3-hydroxyacyl-[acyl-carrier-protein] dehydratase: fabZ.
- Retinol <=> Retinal. Retinol + NAD+ <=> Retinal + NADH + H+ (R02124, EC 1.1.1.1). Catalysed by S-(hydroxymethyl)glutathione dehydrogenase / alcohol dehydrogenase: QDY63_07335.
- CoA <=> Acyl-carrier protein. CoA + Apo-[acyl-carrier protein] <=> Adenosine 3',5'-bisphosphate + Acyl-carrier protein (R01625, EC 2.7.8.7). Catalysed by enterobactin synthetase component D / holo-[acyl-carrier protein] synthase: QDY63_21755.
- Acyl-carrier protein <=> Pantetheine 4'-phosphate. Acyl-carrier protein + H2O <=> Pantetheine 4'-phosphate + Apo-[acyl-carrier protein] (R01623, EC 3.1.4.14). Catalysed by acyl carrier protein phosphodiesterase: QDY63_07755.
- Pantetheine 4'-phosphate <=> Dephospho-CoA. Dephospho-CoA + H2O <=> Pantetheine 4'-phosphate + AMP (R03036, EC 3.6.1.9). Catalysed by nucleoside triphosphate diphosphatase: mazG (QDY63_08730).
- Acetoacetyl-CoA <=> Acetoacetate. Succinyl-CoA + Acetoacetate <=> Succinate + Acetoacetyl-CoA (R00410, EC 2.8.3.5). Catalysed by 3-oxoacid CoA-transferase subunit A: QDY63_12410; 3-oxoacid CoA-transferase subunit B: QDY63_12405.
- Acetoacetyl-CoA <=> Acetoacetate. ATP + Acetoacetate + CoA <=> AMP + Diphosphate + Acetoacetyl-CoA (R01357, EC 6.2.1.16). Catalysed by acetoacetyl-CoA synthetase: QDY63_17580.
- Acetoacetyl-CoA <=> (S)-3-Hydroxybutanoyl-CoA. (S)-3-Hydroxybutanoyl-CoA + NADP+ <=> Acetoacetyl-CoA + NADPH + H+ (R01976, EC 1.1.1.157). Catalysed by 3-hydroxybutyryl-CoA dehydrogenase: QDY63_08255.
- (S)-3-Hydroxybutanoyl-CoA <=> (R)-3-Hydroxybutanoyl-CoA (R03276, EC 5.1.2.3). Catalysed by 3-hydroxyacyl-CoA dehydrogenase / enoyl-CoA hydratase / 3-hydroxybutyryl-CoA epimerase: QDY63_21380; 3-hydroxyacyl-CoA dehydrogenase / enoyl-CoA hydratase / 3-hydroxybutyryl-CoA epimerase / enoyl-CoA isomerase: fadB.
- (R)-3-Hydroxybutanoyl-CoA <=> Poly-beta-hydroxybutyrate. n (R)-3-Hydroxybutanoyl-CoA <=> Poly-beta-hydroxybutyrate + n CoA (R04254, EC 2.3.1.304). Catalysed by poly[(R)-3-hydroxyalkanoate] polymerase subunit PhaC: phaC (QDY63_03300), phaC (QDY63_03310).
- Crotonoyl-CoA <=> Butanoyl-CoA. Butanoyl-CoA + NAD+ <=> Crotonoyl-CoA + NADH + H+ (R01171, EC 1.3.1.44). Catalysed by enoyl-[acyl-carrier protein] reductase / trans-2-enoyl-CoA reductase (NAD+): QDY63_09970.
- 3-Oxopropanoate <=> beta-Alanine. L-Alanine + 3-Oxopropanoate <=> Pyruvate + beta-Alanine (R00907, EC 2.6.1.18). Catalysed by beta-alanine--pyruvate transaminase: QDY63_04695, QDY63_15585.
- 3-Oxopropanoate <=> beta-Alanine. beta-Alanine + 2-Oxoglutarate <=> 3-Oxopropanoate + L-Glutamate (R00908, EC 2.6.1.19). Catalysed by 4-aminobutyrate aminotransferase / (S)-3-amino-2-methylpropionate transaminase / 5-aminovalerate transaminase: QDY63_23625.
- Propanoyl-CoA <=> Propanoyl phosphate. Propanoyl-CoA + Orthophosphate <=> Propanoyl phosphate + CoA (R00921, EC 2.3.1.8). Catalysed by phosphate acetyltransferase: pta.
- Propanoyl-CoA <=> 2-Methylacetoacetyl-CoA. Propanoyl-CoA + Acetyl-CoA <=> CoA + 2-Methylacetoacetyl-CoA (R00927, EC 2.3.1.16). Catalysed by acetyl-CoA acyltransferase: QDY63_08265, QDY63_20120, fadA.
- Propanoyl-CoA <=> Enzyme N6-(S-propyldihydrolipoyl)lysine. Propanoyl-CoA + Enzyme N6-(dihydrolipoyl)lysine <=> CoA + Enzyme N6-(S-propyldihydrolipoyl)lysine (R10998, EC 2.3.1.168). Catalysed by 2-oxoisovalerate dehydrogenase E2 component (dihydrolipoyl transacylase): QDY63_12590.
- 2,5-Dichloro-4-oxohex-2-enedioate <=> 2,5-Dichloro-carboxymethylenebut-2-en-4-olide. 2,5-Dichloro-carboxymethylenebut-2-en-4-olide + H2O <=> 2,5-Dichloro-4-oxohex-2-enedioate (R06835, EC 3.1.1.45). Catalysed by carboxymethylenebutenolidase: yghX (QDY63_14275).
- Fumarate <=> L-Aspartate. L-Aspartate <=> Fumarate + Ammonia (R00490, EC 4.3.1.1). Catalysed by aspartate ammonia-lyase: aspA (QDY63_00525).
- L-Glutamate <=> L-Glutamine. L-Glutamine + H2O <=> L-Glutamate + Ammonia (R00256, EC 3.5.1.38, 6.3.5.5). Catalysed by carbamoyl-phosphate synthase large subunit: carB; carbamoyl-phosphate synthase small subunit: carA; glutamin-(asparagin-)ase: QDY63_10630.
- 2-Oxoglutaramate <=> 2-Oxoglutarate. 2-Oxoglutaramate + H2O <=> 2-Oxoglutarate + Ammonia (R00269, EC 3.5.1.3). Catalysed by omega-amidase: QDY63_06660.
- L-Glutamate <=> D-Glutamate (R00260, EC 5.1.1.3). Catalysed by glutamate racemase: murI (QDY63_05805).
- 2-Oxoglutarate <=> L-Glutamate. 2 L-Glutamate + NADP+ <=> L-Glutamine + 2-Oxoglutarate + NADPH + H+ (R00114, EC 1.4.1.13). Catalysed by glutamate synthase (NADPH) large chain: gltB; glutamate synthase (NADPH) small chain: QDY63_03410.
- L-Glutamate <=> (S)-1-Pyrroline-5-carboxylate. (S)-1-Pyrroline-5-carboxylate + NAD+ + 2 H2O <=> L-Glutamate + NADH + H+ (R00707, EC 1.2.1.88). Catalysed by RHH-type transcriptional regulator, proline utilization regulon repressor / proline dehydrogenase / delta 1-pyrroline-5-carboxylate dehydrogenase: putA.
- 2-Oxoglutarate <=> L-Glutamate. L-Glutamate + NAD+ + H2O <=> 2-Oxoglutarate + Ammonia + NADH + H+ (R00243, EC 1.4.1.2). Catalysed by glutamate dehydrogenase: QDY63_13570.
- Glyoxylate <=> 2-Hydroxy-3-oxopropanoate. 2 Glyoxylate <=> 2-Hydroxy-3-oxopropanoate + CO2 (R00013, EC 4.1.1.47). Catalysed by tartronate-semialdehyde synthase: gcl (QDY63_09395).
- Glyoxylate <=> Glycolate. Glycolate + NADP+ <=> Glyoxylate + NADPH + H+ (R00465, EC 1.1.1.79). Catalysed by glyoxylate/hydroxypyruvate/2-ketogluconate reductase: QDY63_24275.
- (4R)-4-Hydroxy-2-oxoglutarate <=> L-erythro-4-Hydroxyglutamate. L-erythro-4-Hydroxyglutamate + 2-Oxoglutarate <=> (4R)-4-Hydroxy-2-oxoglutarate + L-Glutamate (R05052, EC 2.6.1.1). Catalysed by aspartate aminotransferase: QDY63_08940.
- L-erythro-4-Hydroxyglutamate <=> L-1-Pyrroline-3-hydroxy-5-carboxylate. L-1-Pyrroline-3-hydroxy-5-carboxylate + NAD+ + 2 H2O <=> L-erythro-4-Hydroxyglutamate + NADH + H+ (R04444, EC 1.2.1.88). Catalysed by RHH-type transcriptional regulator, proline utilization regulon repressor / proline dehydrogenase / delta 1-pyrroline-5-carboxylate dehydrogenase: putA.
- L-erythro-4-Hydroxyglutamate <=> L-1-Pyrroline-3-hydroxy-5-carboxylate. L-1-Pyrroline-3-hydroxy-5-carboxylate + NADP+ + 2 H2O <=> L-erythro-4-Hydroxyglutamate + NADPH + H+ (R04445, EC 1.2.1.88). Catalysed by RHH-type transcriptional regulator, proline utilization regulon repressor / proline dehydrogenase / delta 1-pyrroline-5-carboxylate dehydrogenase: putA.
- L-erythro-4-Hydroxyglutamate <=> L-4-Hydroxyglutamate semialdehyde. L-erythro-4-Hydroxyglutamate + NADH + H+ <=> L-4-Hydroxyglutamate semialdehyde + NAD+ + H2O (R05051, EC 1.2.1.88). Catalysed by RHH-type transcriptional regulator, proline utilization regulon repressor / proline dehydrogenase / delta 1-pyrroline-5-carboxylate dehydrogenase: putA.
- Glycolaldehyde <=> Glycolate. Glycolaldehyde + NAD+ + H2O <=> Glycolate + NADH + H+ (R01333, EC 1.2.1.21). Catalysed by lactaldehyde dehydrogenase / glycolaldehyde dehydrogenase: aldA (QDY63_16875).
- Pyridoxine <=> Pyridoxine phosphate. ATP + Pyridoxine <=> ADP + Pyridoxine phosphate (R01909, EC 2.7.1.35). Catalysed by pyridoxine kinase: pdxY (QDY63_00695).
- Hydroxypyruvate <=> 2-Hydroxy-3-oxopropanoate (R01394, EC 5.3.1.22). Catalysed by hydroxypyruvate isomerase: hyi (QDY63_09390).
- Glycine <=> L-Threonine. L-Threonine <=> Glycine + Acetaldehyde (R00751, EC 4.1.2.48). Catalysed by threonine aldolase: ltaE (QDY63_21890), QDY63_27600.
- Ammonia <=> Hydroxylamine. Ammonia + NAD+ + H2O <=> Hydroxylamine + NADH + H+ (R00143, EC 1.7.99.1). Catalysed by nitrite reductase (NO-forming) / hydroxylamine reductase: nirS.
- Ammonia <=> Carbamoyl phosphate. ATP + Ammonia + HCO3- <=> ADP + Carbamoyl phosphate + H2O (R00150, EC 2.7.2.2). Catalysed by carbamate kinase: arcC (QDY63_22535).
- alpha-Aminopropiononitrile <=> Alanine. alpha-Aminopropiononitrile + 2 H2O <=> Alanine + Ammonia (R03542, EC 3.5.5.1). Catalysed by nitrilase: QDY63_18215.
- gamma-Amino-gamma-cyanobutanoate <=> Glutamate. gamma-Amino-gamma-cyanobutanoate + 2 H2O <=> Glutamate + Ammonia (R01887, EC 3.5.5.1). Catalysed by nitrilase: QDY63_18215.
- Pyruvate <=> (S)-Lactate. (S)-Lactate + 2 Ferricytochrome c <=> Pyruvate + 2 Ferrocytochrome c + 2 H+ (R00196, EC 1.1.2.3). Catalysed by L-lactate dehydrogenase (cytochrome): lldD (QDY63_22595).
- Acetate <=> Acetyl adenylate. ATP + Acetate <=> Diphosphate + Acetyl adenylate (R00316, EC 6.2.1.1). Catalysed by acetyl-CoA synthetase: acs, QDY63_15255.
- Acetyl adenylate <=> Acetyl-CoA. Acetyl adenylate + CoA <=> AMP + Acetyl-CoA (R00236, EC 6.2.1.1). Catalysed by acetyl-CoA synthetase: acs, QDY63_15255.
- Acetaldehyde <=> Acetate. Acetaldehyde + NAD+ + H2O <=> Acetate + NADH + H+ (R00710, EC 1.2.1.3). Catalysed by aldehyde dehydrogenase (NAD+): QDY63_15590, QDY63_19140.
- Acetaldehyde <=> Acetate. Acetaldehyde + NADP+ + H2O <=> Acetate + NADPH + H+ (R00711, EC 1.2.1.-). Catalysed by aldehyde dehydrogenase: QDY63_18800, QDY63_26010.
- Acetaldehyde <=> Phosphonoacetaldehyde. Phosphonoacetaldehyde + H2O <=> Acetaldehyde + Orthophosphate (R00747, EC 3.11.1.1). Catalysed by phosphonoacetaldehyde hydrolase: QDY63_06375, QDY63_12140.
- Methylphosphonate <=> alpha-D-Ribose 1-methylphosphonate 5-triphosphate. ATP + Methylphosphonate <=> alpha-D-Ribose 1-methylphosphonate 5-triphosphate + Adenine (R10185, EC 2.7.8.37). Catalysed by alpha-D-ribose 1-methylphosphonate 5-triphosphate synthase subunit PhnL: phnL (QDY63_09315); alpha-D-ribose 1-methylphosphonate 5-triphosphate synthase subunit PhnI: QDY63_09300; alpha-D-ribose 1-methylphosphonate 5-triphosphate synthase subunit PhnH: phnH (QDY63_09295); alpha-D-ribose 1-methylphosphonate 5-triphosphate synthase subunit PhnG: phnG (QDY63_09290).
- alpha-D-Ribose 1-methylphosphonate 5-triphosphate <=> alpha-D-Ribose 1-methylphosphonate 5-phosphate. alpha-D-Ribose 1-methylphosphonate 5-triphosphate + H2O <=> alpha-D-Ribose 1-methylphosphonate 5-phosphate + Diphosphate (R10186, EC 3.6.1.63). Catalysed by alpha-D-ribose 1-methylphosphonate 5-triphosphate diphosphatase: QDY63_09320.
- alpha-D-Ribose 1-methylphosphonate 5-phosphate <=> alpha-D-Ribose 1,2-cyclic phosphate 5-phosphate. alpha-D-Ribose 1-methylphosphonate 5-phosphate + S-Adenosyl-L-methionine + Reduced acceptor <=> alpha-D-Ribose 1,2-cyclic phosphate 5-phosphate + Methane + L-Methionine + 5'-Deoxyadenosine + Acceptor (R10204, EC 4.7.1.1). Catalysed by alpha-D-ribose 1-methylphosphonate 5-phosphate C-P lyase: QDY63_09305.
- alpha-D-Ribose 1,2-cyclic phosphate 5-phosphate <=> D-Ribose 1,5-bisphosphate. alpha-D-Ribose 1,2-cyclic phosphate 5-phosphate + H2O <=> D-Ribose 1,5-bisphosphate (R10205, EC 3.1.4.55). Catalysed by phosphoribosyl 1,2-cyclic phosphate phosphodiesterase: phnP (QDY63_09330).
- D-Ribose 1,5-bisphosphate <=> 5-Phospho-alpha-D-ribose 1-diphosphate. D-Ribose 1,5-bisphosphate + ATP <=> 5-Phospho-alpha-D-ribose 1-diphosphate + ADP (R06836, EC 2.7.4.23). Catalysed by ribose 1,5-bisphosphokinase: phnN (QDY63_09325).
- Methylglyoxal <=> Pyruvate. Methylglyoxal + NAD+ + H2O <=> Pyruvate + NADH + H+ (R00203, EC 1.2.1.22). Catalysed by lactaldehyde dehydrogenase / glycolaldehyde dehydrogenase: aldA.
- Pyruvate <=> Acetyl-CoA. Pyruvate + CoA + NAD+ <=> Acetyl-CoA + CO2 + NADH + H+ (R00209, EC 1.2.1.104). Catalysed by pyruvate dehydrogenase E1 component: aceE (QDY63_03635), aceE (QDY63_12100), mdeB (QDY63_14135); dihydrolipoyl dehydrogenase: lpdA; pyruvate dehydrogenase E2 component (dihydrolipoyllysine-residue acetyltransferase): aceF (QDY63_03630).
